4-hydroxybenzoate biosynthesis III (plants) in an organism or community that the file does not name
Subsystem of L_lactis_NZ9000 (DriesClose/Validation-PaRMMoSaHN), a genome-scale metabolic model of an organism or community that the file does not name. It holds 21 reactions and 3 genes.

1. Succinyl-CoA:acetyl-CoA C-acyltransferase (rxn00598_c0), EC 2.3.1.9, 2.3.1.16
   CoA + 3-Oxoadipyl-CoA => Acetyl-CoA + Succinyl-CoA  (cytosol)
   Genes: KDHFCO_04870

2. acetyl-CoA:propanoyl-CoA 2-C-acetyltransferase (rxn00676_c0), EC 2.3.1.9, 2.3.1.16
   Acetyl-CoA + Propionyl-CoA <=> CoA + 2-Methylacetoacetyl-CoA  (cytosol)
   Genes: KDHFCO_04870

3. butanoyl-CoA:acetyl-CoA C-butanoyltransferase (rxn00874_c0), EC 2.3.1.9, 2.3.1.16
   Acetyl-CoA + Butyryl-CoA <=> CoA + 3-Oxohexanoyl-CoA  (cytosol)
   Genes: KDHFCO_04870

4. Octanoyl-CoA:acetyl-CoA C-acyltransferase (rxn02680_c0), EC 2.3.1.9, 2.3.1.16
   Acetyl-CoA + Octanoyl-CoA <=> CoA + 3-Oxodecanoyl-CoA  (cytosol)
   Genes: KDHFCO_04870

5. myristoyl-CoA:acetylCoA C-myristoyltransferase (rxn02804_c0), EC 2.3.1.9, 2.3.1.16
   Acetyl-CoA + Myristoyl-CoA <=> CoA + 3-Oxopalmitoyl-CoA  (cytosol)
   Genes: KDHFCO_04870

6. Decanoyl-CoA:acetyl-CoA C-acyltransferase (rxn03243_c0), EC 2.3.1.9, 2.3.1.16
   Acetyl-CoA + Decanoyl-CoA <=> CoA + 3-Oxododecanoyl-CoA  (cytosol)
   Genes: KDHFCO_04870

7. Hexanoyl-CoA:acetyl-CoA C-acyltransferase (rxn03248_c0), EC 2.3.1.9, 2.3.1.16
   Acetyl-CoA + Hexanoyl-CoA <=> CoA + 3-Oxooctanoyl-CoA  (cytosol)
   Genes: KDHFCO_04870

8. rxn03796 (rxn03796_c0), EC 2.3.1.9, 2.3.1.16
   CoA + Benzoyl acetyl-CoA <=> H+ + Acetyl-CoA + Benzoyl-CoA  (cytosol)
   Genes: KDHFCO_04870

9. Acyl-CoA:acetyl-CoA C-acyltransferase (rxn05831_c0), EC 2.3.1.9, 2.3.1.16
   Acetyl-CoA + Acyl-CoA <=> CoA + 3-Oxoacyl-CoA  (cytosol)
   Genes: KDHFCO_04870

10. Lauroyl-CoA:acetyl-CoA C-acyltransferase (rxn06510_c0), EC 2.3.1.9, 2.3.1.16
   Acetyl-CoA + Lauroyl-CoA <=> CoA + 3-Oxotetradecanoyl-CoA  (cytosol)
   Genes: KDHFCO_04870

11. rxn07681 (rxn07681_c0), EC 2.3.1.9, 2.3.1.16
   Acetyl-CoA + OPC6-CoA <=> CoA + 3-Oxo-OPC8-CoA  (cytosol)
   Genes: KDHFCO_04870

12. rxn07685 (rxn07685_c0), EC 2.3.1.9, 2.3.1.16
   Acetyl-CoA + OPC4-CoA <=> CoA + 3-Oxo-OPC6-CoA  (cytosol)
   Genes: KDHFCO_04870

13. rxn07689 (rxn07689_c0), EC 2.3.1.9, 2.3.1.16
   Acetyl-CoA + (+)-7-Isojasmonic acid CoA <=> CoA + 3-Oxo-OPC4-CoA  (cytosol)
   Genes: KDHFCO_04870

14. rxn07727 (rxn07727_c0), EC 2.3.1.9, 2.3.1.16
   Acetyl-CoA + (4Z,7Z,10Z,13Z,16Z,19Z)-Docosahexaenoyl-CoA <=> CoA + (6Z,9Z,12Z,15Z,18Z,21Z)-3-Oxotetracosahexa-6,9,12,15,18,21-enoyl-CoA  (cytosol)
   Genes: KDHFCO_04870

15. rxn07743 (rxn07743_c0), EC 2.3.1.9, 2.3.1.16
   Acetyl-CoA + (4Z,7Z,10Z,13Z,16Z)-Docosapentaenoyl-CoA <=> CoA + (6Z,9Z,12Z,15Z,18Z)-3-Oxotetracosapenta-6,9,12,15,18-enoyl-CoA  (cytosol)
   Genes: KDHFCO_04870

16. 7-methyl-3-oxo-6-octenoyl-CoA:acetyl-CoA C-acyltransferase (rxn07880_c0), EC 2.3.1.9, 2.3.1.16
   CoA + 7-Methyl-3-oxo-6-octenoyl-CoA <=> Acetyl-CoA + 5-Methylhex-4-enoyl-CoA  (cytosol)
   Genes: KDHFCO_04870

17. 3-methylcrotonyl-CoA:acetyl-CoA C-acyltransferase (rxn07884_c0), EC 2.3.1.9, 2.3.1.16
   CoA + 5-Methyl-3-oxo-4-hexenoyl-CoA <=> H+ + Acetyl-CoA + Dimethylacryloyl-CoA  (cytosol)
   Genes: KDHFCO_04870

18. Ferulate:CoA ligase (AMP-forming) (rxn01571_c0), EC 6.2.1.34
   ATP + CoA + Ferulate => PPi + H+ + AMP + Feruloyl-CoA  (cytosol)
   Genes: KDHFCO_09475

19. acetyl-CoA C-acyltransferase, putative / 3-ketoacyl-CoA thiolase, putative (rxn03288_c0), EC 2.3.1.9, 2.3.1.16
   CoA + 3alpha,7alpha-Dihydroxy-5beta-24-oxocholestanoyl-CoA => Propionyl-CoA + Chenodeoxyglycocholoyl-CoA  (cytosol)
   Genes: KDHFCO_04870

20. 3-ketoacyl-CoA thiolase (rxn08767_c0), EC 2.3.1.9, 2.3.1.16
   CoA + 3-Oxostearoyl-CoA => H+ + Acetyl-CoA + Palmitoyl-CoA  (cytosol)
   Genes: KDHFCO_04870

21. 3-Hydroxy-2-methylpropanoate:NAD+ oxidoreductase (rxn15510_c0), EC 1.1.1.31
   NAD + (2R)-3-hydroxy-2-methylpropanoate <=> H+ + NADH + (2S)-2-methyl-3-oxopropanoate  (cytosol)
   Genes: KDHFCO_12975